KBase model GCF_000803645.1: Transport, Vacuolar
Organism: Sphingopyxis fribergensis
3 reactions and 2 genes.
The model file names no subsystems; reactions are grouped by the subsystem or pathway that their identifiers have in BiGG, VMH, KEGG or MetaCyc, so a group may be only a fragment of its pathway.

- H2O [cytosol] => H2O [extracellular space]. H2Ot5, no gene assigned.
- L-Glutamate [extracellular space] + H+ [extracellular space] <=> L-Glutamate [cytosol] + H+ [cytosol]. GLUt2, encoded by SKP52_RS04900.
- L-Lysine [cytosol] + H+ [extracellular space] <=> L-Lysine [extracellular space] + H+ [cytosol]. L-lysine transport out via proton antiport reversible, encoded by SKP52_RS07550.

Genes: SKP52_RS04900, SKP52_RS07550